One subsystem of AGORA2 Escherichia coli KTE61, a genome-scale metabolic model of Escherichia coli KTE61, version 2.01: 18 reactions and 32 genes.

1. 3, 4-Dihydroxyphenylethyleneglycol:NAD+ Oxidoreductase, EC 1.1.1.1
   3,4-Dihydroxymandelaldehyde + H+ + NADH ⇌ 3,4-Dihydroxyphenylethyleneglycol + NAD+  (cytosol)
   Genes: WP_001058802.1 or WP_001472660.1 or WP_000741518.1 or A1SU_RS03795 or A1SU_RS00125 or A1SU_RS14870 or A1SU_RS0124035 or A1SU_RS16205 or A1SU_RS20555
   Rhea 31150; KEGG R04880; MetaNetX MNXR94833

2. 3-Hydroxyphenylacetate,NADH:oxygen oxidoreductase (3-hydroxylating), EC 1.14.13.3
   3-Hydroxyphenylacetate + H+ + NADH + O2 → (3,4-dihydroxyphenyl)acetate + H2O + NAD+  (cytosol)
   Genes: WP_001175460.1 or A1SU_RS22505
   MetaNetX MNXR15304

3. 3,4-dihydroxyphenylacetate 2,3-dioxygenase, EC 1.13.11.15
   (3,4-dihydroxyphenyl)acetate + O2 → 5-Carboxymethyl-2-hydroxymuconate semialdehyde + H+  (cytosol)
   Genes: (A1SU_RS22475 or WP_000516990.1) or (A1SU_RS22475 or WP_000516990.1)
   MetaNetX MNXR56777

4. 4 carboxy 2 hydroxymuconate 6 semialdehyde dehydrogenase, EC 1.1.1.312
   5-Carboxymethyl-2-hydroxymuconate semialdehyde + H2O + NAD+ → 5-Carboxymethyl-2-hydroxymuconate + 2 H+ + NADH  (cytosol)
   Genes: WP_000757510.1 or A1SU_RS22470
   MetaNetX MNXR56603

5. 5 carboxymethyl 2 hydroxymuconate delta isomerase, EC 5.3.3.10
   5-Carboxymethyl-2-hydroxymuconate ⇌ 5-Carboxy-2-oxohept-3-enedioate  (cytosol)
   Genes: A1SU_RS22480
   MetaNetX MNXR81415

6. 5 carboxy 2 oxohept 3 enedioate decarboxylation, EC 4.1.1.68
   5-Carboxy-2-oxohept-3-enedioate + H+ → 2-Hydroxyhepta-2-4-dienedioate + CO2  (cytosol)
   Genes: A1SU_RS22465
   MetaNetX MNXR85217

7. 2-hydroxyhepta-2,4-diene-1,7-dioate isomerase, EC 4.1.1.68
   2-Hydroxyhepta-2-4-dienedioate ⇌ 2-Oxohept-3-ene-1,7-dioate  (cytosol)
   Genes: A1SU_RS22465 or WP_000679090.1
   MetaNetX MNXR85184

8. 2-oxo-hept-3-ene-1,7-dioate hydratase, EC 4.2.1.-
   2-Oxohept-3-ene-1,7-dioate + H2O → 2,4-Dihydroxyhept-2-enedioate  (cytosol)
   Genes: WP_000459750.1 or A1SU_RS22485
   MetaNetX MNXR83522

9. 2,4-dihydroxyhept-2-ene-1,7-dioic acid aldolase, EC 4.1.2.52
   2,4-Dihydroxyhept-2-enedioate → Pyruvate + Succinic semialdehyde  (cytosol)
   Genes: A1SU_RS22490 or WP_000431702.1
   MetaNetX MNXR59271

10. 4-hydroxyphenylacetate,nadh[c]:oxygen oxidoreductase (3-hydroxylating), EC 1.14.13.3
   4-hydroxyphenylacetate + H+ + NADH + O2 → (3,4-dihydroxyphenyl)acetate + H2O + NAD+  (cytosol)
   Genes: A1SU_RS22505 or WP_001175460.1
   MetaNetX MNXR72011

11. Arogenate dehydrogenase (NAD+), EC 1.3.1.43
   L-Arogenate + NAD+ ⇌ CO2 + NADH + L-tyrosine  (cytosol)
   Genes: 1182668.3.2867_10_23.peg
   MetaNetX MNXR7251

12. 2-iminoacetate synthase
   S-Adenosyl-L-methionine + NADPH + L-tyrosine ⇌ 5-Deoxyadenosine + H+ + Iminoglycine + L-methionine + NADP+ + p-Cresol  (cytosol)
   Genes: 1182668.3.4500.peg

13. Tyrosine Transaminase, EC 2.6.1.1, 2.6.1.5, 2.6.1.57, 2.6.1.9
   2-Oxoglutarate + L-tyrosine ⇌ 3-(4-hydroxyphenyl)pyruvate + L-glutamate  (cytosol)
   Genes: 1182668.3.1085_21.peg or 1182668.3.2260_20.peg or 1182668.3.4570_16.peg or 1182668.3.47_21.peg
   KEGG R00734; MetaNetX MNXR105000

14. 4-Hydroxyphenylpyruvate:Oxygen Oxidoreductase, EC 1.13.11.27
   3-(4-hydroxyphenyl)pyruvate + O2 → CO2 + homogentisate  (cytosol)
   Genes: A1SU_RS00385 or A1SU_RS00385
   Rhea 16192; KEGG R02521; MetaNetX MNXR94843

15. 3-Maleylpyruvate cis-trans-isomerase
   Maleylpyruvate ⇌ 3-Fumarylpyruvate  (cytosol)
   Genes: WP_000861334.1

16. prephenate dehydrogenase, EC 1.3.1.12
   NAD+ + Prephenate → 3-(4-hydroxyphenyl)pyruvate + CO2 + NADH  (cytosol)
   Genes: 1182668.3.2867_10_23.peg
   MetaNetX MNXR4402

17. PrephenateNADP+ oxidoreductase(decarboxylating), EC 1.3.1.13
   NADP+ + Prephenate → 3-(4-hydroxyphenyl)pyruvate + CO2 + NADPH  (cytosol)
   Genes: A1SU_RS09135
   MetaNetX MNXR4403

18. Tyramine:Oxygen Oxidoreductase (Deaminating) (Flavin-Containing) (Cytosol), EC 1.4.3.21, 1.4.3.4, 1.4.9.2, 1.4.99.4
   H2O + O2 + Tyramine → (4-hydroxyphenyl)acetaldehyde + Hydrogen peroxide + Ammonium  (cytosol)
   Genes: A1SU_RS15310
   KEGG R02382; MetaNetX MNXR104996

Subsystem: Tyrosine metabolism